Cardiolipin Biosynthesis CL(18:4(6Z,9Z,12Z,15Z)/16:0/20:4(5Z,8Z,11Z,14Z)/18:4(6Z,9Z,12Z,15Z)) (SMP0219176)

Organism: Homo sapiens
Category: Metabolite Pathway / Metabolic

Summary:
Cardiolipin (CL) is an important component of the inner mitochondrial membrane where it constitutes about 20% of the total lipid composition. It is essential for the optimal function of numerous enzymes that are involved in mitochondrial energy metabolism (Wikipedia). Cardiolipin biosynthesis occurs mainly in the mitochondria, but there also exists an alternative synthesis route for CDP-diacylglycerol that takes place in the endoplasmic reticulum. This second route may supplement this pathway. All membrane-localized enzymes are coloured dark green in the image. First, dihydroxyacetone phosphate (or glycerone phosphate) from glycolysis is used by the cytosolic enzyme glycerol-3-phosphate dehydrogenase [NAD(+)] to synthesize sn-glycerol 3-phosphate. Second, the mitochondrial outer membrane enzyme glycerol-3-phosphate acyltransferase esterifies an acyl-group to the sn-1 position of sn-glycerol 3-phosphate to form 1-acyl-sn-glycerol 3-phosphate (lysophosphatidic acid or LPA). Third, the enzyme 1-acyl-sn-glycerol-3-phosphate acyltransferase converts LPA into phosphatidic acid (PA or 1,2-diacyl-sn-glycerol 3-phosphate) by esterifying an acyl-group to the sn-2 position of the glycerol backbone. PA is then transferred to the inner mitochondrial membrane to continue cardiolipin synthesis. Fourth, magnesium-dependent phosphatidate cytidylyltransferase catalyzes the conversion of PA into CDP-diacylglycerol. Fifth, CDP-diacylglycerol--glycerol-3-phosphate 3-phosphatidyltransferase synthesizes phosphatidylglycerophosphate (PGP). Sixth, phosphatidylglycerophosphatase and protein-tyrosine phosphatase dephosphorylates PGP to form phosphatidylglycerol (PG). Last, cardiolipin synthase catalyzes the synthesis of cardiolipin by transferring a phosphatidyl group from a second CDP-diacylglycerol to PG. It requires a divalent metal cation cofactor.

Reactions among these elements:
1. Dihydroxyacetone phosphate + NADH => Glycerol 3-phosphate + NAD; enzyme: Glycerol-3-phosphate dehydrogenase [NAD(+)], cytoplasmic (GPD1)
2. Stearidonoyl-CoA + Glycerol 3-phosphate => Coenzyme A + LysoPA(18:4(6Z,9Z,12Z,15Z)/0:0); enzyme: Glycerol-3-phosphate acyltransferase (GPAM)

Proteins:
Glycerol-3-phosphate dehydrogenase [NAD(+)], cytoplasmic (GPD1, P21695); 1-Acyl-sn-glycerol-3-phosphate acyltransferase epsilon (AGPAT5, Q9NUQ2); Phosphatidate cytidylyltransferase 2 (CDS2, O95674); CDP-diacylglycerol--glycerol-3-phosphate 3-phosphatidyltransferase, mitochondrial (PGS1, Q32NB8); Phosphatidylglycerophosphatase and protein-tyrosine phosphatase 1 (PTPMT1, Q8WUK0); Cardiolipin synthase (CRLS1, Q9UJA2); Glycerol-3-phosphate acyltransferase

Genes in the diagram:
GPAM

Metabolites:
Coenzyme A; Cytidine monophosphate; Cytidine triphosphate; Dihydroxyacetone phosphate; Glycerol 3-phosphate; Hydrogen Ion; LysoPA(18:4(6Z,9Z,12Z,15Z)/0:0); NAD; NADH; PA(18:4(6Z,9Z,12Z,15Z)/16:0); PG(16:0/16:0); Phosphate; Pyrophosphate; Stearidonoyl-CoA; Water

References:
PMID 16678169, PMID 21173190, PMID 22409430, PMID 18238778, PMID 16460752, PMID 24549054, PMID 7772607, PMID 14702039, PMID 17974005